One subsystem of SRR9221912.asm1 (Gibbons-Lab/2021_microbiome_course_data), a genome-scale metabolic model of an organism or community that the file does not name: 21 reactions and 19 genes.
The model file names no subsystems; reactions are grouped by the subsystem or pathway that their identifiers have in BiGG, VMH, KEGG or MetaCyc, so a group may be only a fragment of its pathway.

- H2O + Thiamin => 4-Amino-5-hydroxymethyl-2-methylpyrimidine + 4-Methyl-5-(2-hydroxyethyl)-thiazole + H+ in the cytosol. Aminopyrimidine aminohydrolase, no gene assigned.
- 4-Amino-5-hydroxymethyl-2-methylpyrimidine + ATP => 4-Amino-2-methyl-5-phosphomethylpyrimidine + ADP + H+ in the cytosol. Hydroxymethylpyrimidine kinase (ATP), encoded by k141_47_336.
- 4-(cytidine 5'-diphospho)-2-C-methyl-D-erythritol + ATP => 2-phospho-4-(cytidine 5'-diphospho)-2-C-methyl-D-erythritol + ADP + H+ in the cytosol. 4-(cytidine 5'-diphospho)-2-C-methyl-D-erythritol kinase, encoded by k141_13_6.
- ATP + Dephospho-CoA => ADP + CoA + H+ in the cytosol. Dephospho-CoA kinase, encoded by k141_44_61.
- GTP + 3 H2O => 2 5 Diamino 6 hydroxy 4 5 phosphoribosylamino pyrimidine + Formate + 2 H+ + Diphosphate in the cytosol. GTP cyclohydrolase II, encoded by k141_47_451.
- ATP + GTP => AMP + Guanosine 3'-diphosphate 5'-triphosphate + H+ in the cytosol. ATP:GTP 3'-diphosphotransferase (EC 2.7.6.5), encoded by k141_11_29. Rhea 22088, 22089; KEGG R00429; MetaNetX MNXR100457.
- 6-hydroxymethyl dihydropterin + ATP => 6-hydroxymethyl-dihydropterin pyrophosphate + AMP + H+ in the cytosol. 6-hydroxymethyl-dihydropterin pyrophosphokinase, encoded by k141_47_244.
- Nicotinate D-ribonucleoside + Phosphate <=> Nicotinate + Alpha-D-Ribose 1-phosphate + H+ in the cytosol. Nucleotide phosphatase, no gene assigned.
- Phosphate + N Ribosylnicotinamide <=> Nicotinamide + Alpha-D-Ribose 1-phosphate + H+ in the cytosol. Purine-nucleoside phosphorylase, no gene assigned.
- Beta-Alanine + ATP + (R)-Pantoate => AMP + (R)-Pantothenate + Diphosphate + H+ in the cytosol. Pantothenate synthase, encoded by k141_49_116.
- D-4'-Phosphopantothenate + CTP + L-Cysteine => N-((R)-4-Phosphopantothenoyl)-L-cysteine + CMP + Diphosphate + H+ in the cytosol. Phosphopantothenate-cysteine ligase, encoded by k141_47_423.
- ATP + Pyridoxal => ADP + Pyridoxal 5'-phosphate + H+ in the cytosol. Pyridoxal kinase, encoded by k141_28_172.
- ATP + Riboflavin C17H20N4O6 => ADP + FMN C17H19N4O9P + H+ in the cytosol. Riboflavin kinase, encoded by k141_47_413.
- ATP + FMN C17H19N4O9P + H+ => FAD + Diphosphate in the cytosol. FMN adenylyltransferase, encoded by k141_47_413.
- 4-(1-D-Ribitylamino)-5-aminouracil + 3,4-dihydroxy-2-butanone 4-phosphate => 6,7-Dimethyl-8-(1-D-ribityl)lumazine + 2 H2O + Phosphate in the cytosol. Riboflavin synthase, encoded by k141_47_452.
- Fe2+ + Staphyloferrin A <=> Iron bound extracellular staphyloferrin A in the extracellular space. Staphyloferrin A Mediated Iron Acquisition, encoded by k141_40_13.
- Fe2+ + Staphyloferrin B <=> Iron bound extracellular staphyloferrin B in the extracellular space. Staphyloferrin B Mediated Iron Acquisition, encoded by k141_40_13.
- 2 Superoxide anion + 2 H+ => Hydrogen peroxide + O2 in the cytosol. Superoxide dismutase, encoded by k141_26_78.
- Hydrogen peroxide + Reduced thioredoxin => 2 H2O + Oxidized thioredoxin in the cytosol. Hydrogen peroxide reductase (thioredoxin) (EC 1.11.1.15, 1.11.1.16), encoded by k141_25_102 or k141_28_261 or k141_47_403 or (k141_25_102 and k141_25_103) or (k141_25_102 and k141_28_261) or (k141_28_261 and k141_47_403) or (k141_25_102 and k141_25_103 and k141_28_261). MetaNetX MNXR104815.
- ATP + L-Cysteine + 1-deoxy-D-xylulose 5-phosphate + L-Tyrosine => 4-Hydroxy-benzyl alcohol + 4-Methyl-5-(2-phosphoethyl)-thiazole + L-Alanine + AMP + CO2 + H2O + Diphosphate + H+ in the cytosol. Thiazole phosphate synthesis, encoded by k141_28_7.
- 2 S-Adenosyl-L-methionine + Uroporphyrinogen III => 2 S-Adenosyl-L-homocysteine + Dihydrosirohydrochlorin + H+ in the cytosol. Uroporphyrinogen methyltransferase, encoded by k141_49_73.

Genes: k141_13_6, k141_44_61, k141_47_413, k141_47_451, k141_11_29, k141_47_336, k141_47_244, k141_49_116, k141_47_423, k141_28_172, k141_47_452, k141_40_13, k141_26_78, k141_25_102, k141_28_261, k141_47_403, k141_25_103, k141_28_7, k141_49_73

Subsystem: Cofactor and Prosthetic Group Metabolism